One subsystem of Path2Models BMID000000141747, a genome-scale metabolic model of Prochlorococcus marinus (strain MIT 9301): 25 reactions and 7 genes.
The model assigns no subsystems; reactions are grouped by the KEGG pathway of their KEGG reaction, so a group may be only a fragment of its pathway. Arrows are two-way because the pipeline did not curate directions.

1. R07554, EC 1.14.13.-
   (2'S)-Deoxymyxol 2'-(2,4-di-O-methyl-alpha-L-fucoside) <-> myxol-2'-dimethyl-fucoside  (intracellular)
   Genes: P9301_02581

2. R07556, EC 1.14.13.-
   (2'S)-Deoxymyxol 2'-alpha-L-fucoside <-> myxol-2' fucoside  (intracellular)
   Genes: P9301_02581

3. carotenoid beta-end group lyase (decyclizing), EC 5.5.1.19
   lycopene <-> gamma-carotene  (intracellular)
   Genes: P9301_11701

4. carotenoid beta-end group lyase (decyclizing), EC 5.5.1.19
   all-trans-beta-carotene <-> gamma-carotene  (intracellular)
   Genes: P9301_11701

5. carotenoid psi-end group lyase (decyclizing), EC 5.5.1.18
   lycopene <-> delta-carotene  (intracellular)
   Genes: P9301_06601

6. carotenoid psi-end group lyase (decyclizing), EC 5.5.1.18
   delta-carotene <-> epsilon-carotene  (intracellular)
   Genes: P9301_06601

7. carotenoid beta-end group lyase (decyclizing), EC 5.5.1.-, 5.5.1.19
   delta-carotene <-> alpha-carotene  (intracellular)
   Genes: P9301_11701

8. alpha-carotene,NADH:oxygen 3-oxidoreductase, EC 1.14.13.129
   H2O + NAD(+) + zeinoxanthin <-> H(+) + NADH(2-) + alpha-carotene + dioxygen  (intracellular)
   Genes: P9301_02581

9. beta-carotene,NADH:oxygen 3-oxidoreductase, EC 1.14.13.129
   beta-cryptoxanthin + H2O + NAD(+) <-> H(+) + NADH(2-) + dioxygen + all-trans-beta-carotene  (intracellular)
   Genes: P9301_02581

10. beta-cryptoxanthin,NADH:oxygen 3'-oxidoreductase, EC 1.14.13.129
   H2O + zeaxanthin + NAD(+) <-> H(+) + NADH(2-) + beta-cryptoxanthin + dioxygen  (intracellular)
   Genes: P9301_02581

11. echinenone,NADH:oxygen 3'-oxidoreductase, EC 1.14.13.129
   H2O + 3'-hydroxyechinenone + NAD(+) <-> H(+) + NADH(2-) + echinenone + dioxygen  (intracellular)
   Genes: P9301_02581

12. Neurosporene, hydrogen-donor:oxygen oxidoreductase, EC 1.3.5.6, 1.3.99.26, 1.3.99.30, 1.3.99.31
   2 H2O + lycopene + an oxidized electron acceptor <-> AH2 + dioxygen + neurosporene  (intracellular)
   Genes: P9301_01321

13. zeta-Carotene, hydrogen-donor:oxygen oxidoreductase, EC 1.3.5.6, 1.3.99.26, 1.3.99.28, 1.3.99.30, 1.3.99.31
   2 H2O + an oxidized electron acceptor + neurosporene <-> all-trans-zeta-carotene + AH2 + dioxygen  (intracellular)
   Genes: P9301_01321

14. 15-cis-phytoene:acceptor oxidoreductase, EC 1.3.5.5, 1.3.99.-, 1.3.99.28, 1.3.99.29, 1.3.99.30, 1.3.99.31
   all-trans-zeta-carotene + AH2 <-> all-trans-phytofluene + an oxidized electron acceptor  (intracellular)
   Genes: P9301_01631

15. 15-cis-phytoene:plastoquinone oxidoreductase, EC 1.3.5.5
   all-trans-phytofluene + AH2 <-> all-trans-phytoene + an oxidized electron acceptor  (intracellular)
   Genes: P9301_01631

16. prephytoene diphosphate:geranylgeranyl-diphosphate geranylgeranyltransferase, EC 2.5.1.32, 2.5.1.99
   diphosphate(3-) + all-trans-phytoene <-> (1R,2R,3R)-prephytoene diphosphate  (intracellular)
   Genes: P9301_01621

17. prephytoene diphosphate:geranylgeranyl-diphosphate geranylgeranyltransferase, EC 2.5.1.32
   diphosphate(3-) + 15-cis-phytoene <-> (1R,2R,3R)-prephytoene diphosphate  (intracellular)
   Genes: P9301_01621

18. Geranylgeranyl-diphosphate:geranylgeranyl-diphosphate geranylgeranyltransferase, EC 2.5.1.32, 2.5.1.99
   2 Geranylgeranyl diphosphate <-> diphosphate(3-) + (1R,2R,3R)-prephytoene diphosphate  (intracellular)
   Genes: P9301_01621

19. carotenoid beta-end group lyase (decyclizing), EC 5.5.1.-, 5.5.1.19
   neurosporene <-> beta-zeacarotene  (intracellular)
   Genes: P9301_11701

20. carotenoid beta-end group lyase (decyclizing), EC 5.5.1.19
   beta-zeacarotene <-> 7,8-Dihydro-beta-carotene  (intracellular)
   Genes: P9301_11701

21. 9,9'-dicis-zeta-carotene:quinone oxidoreductase, EC 1.3.5.6
   a quinone + 9,9'-di-cis-zeta-carotene <-> a quinol + 7,9,9'-tri-cis-neurosporene  (intracellular)
   Genes: P9301_01321

22. 7,9,9'-tricis-neurosporene:quinone oxidoreductase, EC 1.3.5.6
   a quinone + 7,9,9'-tri-cis-neurosporene <-> 7,7',9,9'-tetra-cis-lycopene + a quinol  (intracellular)
   Genes: P9301_01321

23. 7,9,7',9'-tetracis-lycopene cis-trans-isomerase, EC 5.2.1.13
   lycopene <-> 7,7',9,9'-tetra-cis-lycopene  (intracellular)
   Genes: P9301_12221

24. 15-cis-phytoene:plastoquinone oxidoreductase, EC 1.3.5.5
   15-cis-phytoene + Plastoquinone <-> 15,9'-di-cis-phytofluene + Plastoquinol  (intracellular)
   Genes: P9301_01631

25. 15,9'-dicis-phytofluene:plastoquinone oxidoreductase, EC 1.3.5.5
   9,9',15-tri-cis-zeta-carotene + Plastoquinol <-> 15,9'-di-cis-phytofluene + Plastoquinone  (intracellular)
   Genes: P9301_01631

Genes: P9301_11701, P9301_06601, P9301_02581, P9301_01321, P9301_01631, P9301_01621, P9301_12221

Subsystem: Carotenoid biosynthesis